Path2Models BMID000000141051: Phenylpropanoid biosynthesis
Organism: Burkholderia cenocepacia (strain MC0-3)
8 reactions and 7 genes.
The model assigns no subsystems; reactions are grouped by the KEGG pathway of their KEGG reaction, so a group may be only a fragment of its pathway. Arrows are two-way because the pipeline did not curate directions.

1. Donor:hydrogen-peroxide oxidoreductase, EC 1.11.1.21, 1.11.1.7
   4-hydroxycinnamyl alcohol <-> p-hydroxyphenyl lignin  (intracellular)
   Genes: Bcenmc03_0694 or Bcenmc03_5078
   KEGG R04007

2. Donor:hydrogen-peroxide oxidoreductase, EC 1.11.1.21, 1.11.1.7
   coniferol <-> guaiacyl lignin  (intracellular)
   Genes: Bcenmc03_0694 or Bcenmc03_5078
   KEGG R02596

3. Donor:hydrogen-peroxide oxidoreductase, EC 1.11.1.21, 1.11.1.7
   sinapyl alcohol <-> syringal lignin  (intracellular)
   Genes: Bcenmc03_0694 or Bcenmc03_5078
   KEGG R03919

4. beta-D-Glucosyl-2-coumarinate glucohydrolase, EC 3.2.1.21
   H2O + cis-beta-D-glucosyl-2-hydroxycinnamate <-> cis-2-coumarate + D-glucopyranose  (intracellular)
   Genes: Bcenmc03_2418 or Bcenmc03_3321
   KEGG R04998

5. R04999
   H2O + coumarin <-> H(+) + cis-2-coumarate  (intracellular)
   KEGG R04999

6. Ferulate:CoA ligase (AMP-forming), EC 6.2.1.12, 6.2.1.34
   diphosphate(3-) + AMP + feruloyl-CoA <-> CoA + ATP + ferulate  (intracellular)
   Genes: MetaCyc_GHD9_4673_MONOMER
   KEGG R02194

7. trans-Cinnamate:CoA ligase (AMP-forming), EC 6.2.1.-, 6.2.1.12
   diphosphate(3-) + AMP + (E)-cinnamoyl-CoA(4-) <-> CoA + ATP + (2E)-3-phenylprop-2-enoate  (intracellular)
   Genes: MetaCyc_GHD9_6965_MONOMER
   KEGG R02255

8. L-phenylalanine ammonia-lyase (trans-cinnamate-forming), EC 4.3.1.24, 4.3.1.25, 4.3.1.5
   NH4(+) + (2E)-3-phenylprop-2-enoate <-> L-phenylalanine  (intracellular)
   Genes: MetaCyc_GHD9_6675_MONOMER
   KEGG R00697

Genes: Bcenmc03_0694, Bcenmc03_5078, Bcenmc03_2418, Bcenmc03_3321, MetaCyc_GHD9_4673_MONOMER, MetaCyc_GHD9_6675_MONOMER, MetaCyc_GHD9_6965_MONOMER